Phosphatidylglycerophosphatase and protein-tyrosine phosphatase 1 (gene PTPMT1, UniProt Q8WUK0, HMDBP07398, locus 11p11.2); also called PTEN-like phosphatase, Phosphoinositide lipid phosphatase, Protein-tyrosine phosphatase mitochondrial 1 (part 20 of 79)

Organism: Homo sapiens

Pathways:
Cardiolipin Biosynthesis CL(a-13:0/a-17:0/i-14:0/i-18:0) (SMP44443); Cardiolipin Biosynthesis CL(a-13:0/a-17:0/i-14:0/i-19:0) (SMP44444); Cardiolipin Biosynthesis CL(a-13:0/a-17:0/i-14:0/i-20:0) (SMP44445); Cardiolipin Biosynthesis CL(a-13:0/a-17:0/i-14:0/i-21:0) (SMP44446); Cardiolipin Biosynthesis CL(a-13:0/a-17:0/i-14:0/i-22:0) (SMP44447); Cardiolipin Biosynthesis CL(a-13:0/a-17:0/i-14:0/i-24:0) (SMP44448); Cardiolipin Biosynthesis CL(a-13:0/a-17:0/i-15:0/18:2(9Z,11Z)) (SMP44449); Cardiolipin Biosynthesis CL(a-13:0/a-17:0/i-15:0/a-13:0) (SMP44450); Cardiolipin Biosynthesis CL(a-13:0/a-17:0/i-15:0/a-15:0) (SMP44451); Cardiolipin Biosynthesis CL(a-13:0/a-17:0/i-15:0/a-17:0) (SMP44452); Cardiolipin Biosynthesis CL(a-13:0/a-17:0/i-15:0/a-21:0) (SMP44453); Cardiolipin Biosynthesis CL(a-13:0/a-17:0/i-15:0/a-25:0) (SMP44454); Cardiolipin Biosynthesis CL(a-13:0/a-17:0/i-15:0/i-12:0) (SMP44455); Cardiolipin Biosynthesis CL(a-13:0/a-17:0/i-15:0/i-13:0) (SMP44456); Cardiolipin Biosynthesis CL(a-13:0/a-17:0/i-15:0/i-14:0) (SMP44457); Cardiolipin Biosynthesis CL(a-13:0/a-17:0/i-15:0/i-15:0) (SMP44458); Cardiolipin Biosynthesis CL(a-13:0/a-17:0/i-15:0/i-16:0) (SMP44459); Cardiolipin Biosynthesis CL(a-13:0/a-17:0/i-15:0/i-17:0) (SMP44460); Cardiolipin Biosynthesis CL(a-13:0/a-17:0/i-15:0/i-18:0) (SMP44461); Cardiolipin Biosynthesis CL(a-13:0/a-17:0/i-15:0/i-19:0) (SMP44462); Cardiolipin Biosynthesis CL(a-13:0/a-17:0/i-15:0/i-20:0) (SMP44463); Cardiolipin Biosynthesis CL(a-13:0/a-17:0/i-15:0/i-21:0) (SMP44464); Cardiolipin Biosynthesis CL(a-13:0/a-17:0/i-15:0/i-22:0) (SMP44465); Cardiolipin Biosynthesis CL(a-13:0/a-17:0/i-15:0/i-24:0) (SMP44466); Cardiolipin Biosynthesis CL(a-13:0/a-17:0/i-16:0/18:2(9Z,11Z)) (SMP44467); Cardiolipin Biosynthesis CL(a-13:0/a-17:0/i-16:0/a-13:0) (SMP44468); Cardiolipin Biosynthesis CL(a-13:0/a-17:0/i-16:0/a-15:0) (SMP44469); Cardiolipin Biosynthesis CL(a-13:0/a-17:0/i-16:0/a-17:0) (SMP44470); Cardiolipin Biosynthesis CL(a-13:0/a-17:0/i-16:0/a-21:0) (SMP44471); Cardiolipin Biosynthesis CL(a-13:0/a-17:0/i-16:0/a-25:0) (SMP44472); Cardiolipin Biosynthesis CL(a-13:0/a-17:0/i-16:0/i-12:0) (SMP44473); Cardiolipin Biosynthesis CL(a-13:0/a-17:0/i-16:0/i-13:0) (SMP44474); Cardiolipin Biosynthesis CL(a-13:0/a-17:0/i-16:0/i-14:0) (SMP44475); Cardiolipin Biosynthesis CL(a-13:0/a-17:0/i-16:0/i-15:0) (SMP44476); Cardiolipin Biosynthesis CL(a-13:0/a-17:0/i-16:0/i-16:0) (SMP44477); Cardiolipin Biosynthesis CL(a-13:0/a-17:0/i-16:0/i-17:0) (SMP44478); Cardiolipin Biosynthesis CL(a-13:0/a-17:0/i-16:0/i-18:0) (SMP44479); Cardiolipin Biosynthesis CL(a-13:0/a-17:0/i-16:0/i-19:0) (SMP44480); Cardiolipin Biosynthesis CL(a-13:0/a-17:0/i-16:0/i-20:0) (SMP44481); Cardiolipin Biosynthesis CL(a-13:0/a-17:0/i-16:0/i-21:0) (SMP44482); Cardiolipin Biosynthesis CL(a-13:0/a-17:0/i-16:0/i-22:0) (SMP44483); Cardiolipin Biosynthesis CL(a-13:0/a-17:0/i-16:0/i-24:0) (SMP44484); Cardiolipin Biosynthesis CL(a-13:0/a-17:0/i-17:0/18:2(9Z,11Z)) (SMP44485); Cardiolipin Biosynthesis CL(a-13:0/a-17:0/i-17:0/a-13:0) (SMP44486); Cardiolipin Biosynthesis CL(a-13:0/a-17:0/i-17:0/a-15:0) (SMP44487); Cardiolipin Biosynthesis CL(a-13:0/a-17:0/i-17:0/a-17:0) (SMP44488); Cardiolipin Biosynthesis CL(a-13:0/a-17:0/i-17:0/a-21:0) (SMP44489); Cardiolipin Biosynthesis CL(a-13:0/a-17:0/i-17:0/a-25:0) (SMP44490); Cardiolipin Biosynthesis CL(a-13:0/a-17:0/i-17:0/i-12:0) (SMP44491); Cardiolipin Biosynthesis CL(a-13:0/a-17:0/i-17:0/i-13:0) (SMP44492); Cardiolipin Biosynthesis CL(a-13:0/a-17:0/i-17:0/i-14:0) (SMP44493); Cardiolipin Biosynthesis CL(a-13:0/a-17:0/i-17:0/i-15:0) (SMP44494); Cardiolipin Biosynthesis CL(a-13:0/a-17:0/i-17:0/i-16:0) (SMP44495); Cardiolipin Biosynthesis CL(a-13:0/a-17:0/i-17:0/i-17:0) (SMP44496); Cardiolipin Biosynthesis CL(a-13:0/a-17:0/i-17:0/i-18:0) (SMP44497); Cardiolipin Biosynthesis CL(a-13:0/a-17:0/i-17:0/i-19:0) (SMP44498); Cardiolipin Biosynthesis CL(a-13:0/a-17:0/i-17:0/i-20:0) (SMP44499); Cardiolipin Biosynthesis CL(a-13:0/a-17:0/i-17:0/i-21:0) (SMP44500); Cardiolipin Biosynthesis CL(a-13:0/a-17:0/i-17:0/i-22:0) (SMP44501); Cardiolipin Biosynthesis CL(a-13:0/a-17:0/i-17:0/i-24:0) (SMP44502); Cardiolipin Biosynthesis CL(a-13:0/a-17:0/i-18:0/18:2(9Z,11Z)) (SMP44503); Cardiolipin Biosynthesis CL(a-13:0/a-17:0/i-18:0/a-13:0) (SMP44504); Cardiolipin Biosynthesis CL(a-13:0/a-17:0/i-18:0/a-15:0) (SMP44505); Cardiolipin Biosynthesis CL(a-13:0/a-17:0/i-18:0/a-17:0) (SMP44506); Cardiolipin Biosynthesis CL(a-13:0/a-17:0/i-18:0/a-21:0) (SMP44507); Cardiolipin Biosynthesis CL(a-13:0/a-17:0/i-18:0/a-25:0) (SMP44508); Cardiolipin Biosynthesis CL(a-13:0/a-17:0/i-18:0/i-12:0) (SMP44509); Cardiolipin Biosynthesis CL(a-13:0/a-17:0/i-18:0/i-13:0) (SMP44510); Cardiolipin Biosynthesis CL(a-13:0/a-17:0/i-18:0/i-14:0) (SMP44511); Cardiolipin Biosynthesis CL(a-13:0/a-17:0/i-18:0/i-15:0) (SMP44512); Cardiolipin Biosynthesis CL(a-13:0/a-17:0/i-18:0/i-16:0) (SMP44513); Cardiolipin Biosynthesis CL(a-13:0/a-17:0/i-18:0/i-17:0) (SMP44514); Cardiolipin Biosynthesis CL(a-13:0/a-17:0/i-18:0/i-18:0) (SMP44515); Cardiolipin Biosynthesis CL(a-13:0/a-17:0/i-18:0/i-19:0) (SMP44516); Cardiolipin Biosynthesis CL(a-13:0/a-17:0/i-18:0/i-20:0) (SMP44517); Cardiolipin Biosynthesis CL(a-13:0/a-17:0/i-18:0/i-21:0) (SMP44518); Cardiolipin Biosynthesis CL(a-13:0/a-17:0/i-18:0/i-22:0) (SMP44519); Cardiolipin Biosynthesis CL(a-13:0/a-17:0/i-18:0/i-24:0) (SMP44520); Cardiolipin Biosynthesis CL(a-13:0/a-17:0/i-19:0/18:2(9Z,11Z)) (SMP44521); Cardiolipin Biosynthesis CL(a-13:0/a-17:0/i-19:0/a-13:0) (SMP44522); Cardiolipin Biosynthesis CL(a-13:0/a-17:0/i-19:0/a-15:0) (SMP44523); Cardiolipin Biosynthesis CL(a-13:0/a-17:0/i-19:0/a-17:0) (SMP44524); Cardiolipin Biosynthesis CL(a-13:0/a-17:0/i-19:0/a-21:0) (SMP44525); Cardiolipin Biosynthesis CL(a-13:0/a-17:0/i-19:0/a-25:0) (SMP44526); Cardiolipin Biosynthesis CL(a-13:0/a-17:0/i-19:0/i-12:0) (SMP44527); Cardiolipin Biosynthesis CL(a-13:0/a-17:0/i-19:0/i-13:0) (SMP44528); Cardiolipin Biosynthesis CL(a-13:0/a-17:0/i-19:0/i-14:0) (SMP44529); Cardiolipin Biosynthesis CL(a-13:0/a-17:0/i-19:0/i-15:0) (SMP44530); Cardiolipin Biosynthesis CL(a-13:0/a-17:0/i-19:0/i-16:0) (SMP44531); Cardiolipin Biosynthesis CL(a-13:0/a-17:0/i-19:0/i-17:0) (SMP44532); Cardiolipin Biosynthesis CL(a-13:0/a-17:0/i-19:0/i-18:0) (SMP44533); Cardiolipin Biosynthesis CL(a-13:0/a-17:0/i-19:0/i-19:0) (SMP44534); Cardiolipin Biosynthesis CL(a-13:0/a-17:0/i-19:0/i-20:0) (SMP44535); Cardiolipin Biosynthesis CL(a-13:0/a-17:0/i-19:0/i-21:0) (SMP44536); Cardiolipin Biosynthesis CL(a-13:0/a-17:0/i-19:0/i-22:0) (SMP44537); Cardiolipin Biosynthesis CL(a-13:0/a-17:0/i-19:0/i-24:0) (SMP44538); Cardiolipin Biosynthesis CL(a-13:0/a-17:0/i-20:0/18:2(9Z,11Z)) (SMP44539); Cardiolipin Biosynthesis CL(a-13:0/a-17:0/i-20:0/a-13:0) (SMP44540); Cardiolipin Biosynthesis CL(a-13:0/a-17:0/i-20:0/a-15:0) (SMP44541); Cardiolipin Biosynthesis CL(a-13:0/a-17:0/i-20:0/a-17:0) (SMP44542); Cardiolipin Biosynthesis CL(a-13:0/a-17:0/i-20:0/a-21:0) (SMP44543); Cardiolipin Biosynthesis CL(a-13:0/a-17:0/i-20:0/a-25:0) (SMP44544); Cardiolipin Biosynthesis CL(a-13:0/a-17:0/i-20:0/i-12:0) (SMP44545); Cardiolipin Biosynthesis CL(a-13:0/a-17:0/i-20:0/i-13:0) (SMP44546); Cardiolipin Biosynthesis CL(a-13:0/a-17:0/i-20:0/i-14:0) (SMP44547); Cardiolipin Biosynthesis CL(a-13:0/a-17:0/i-20:0/i-15:0) (SMP44548); Cardiolipin Biosynthesis CL(a-13:0/a-17:0/i-20:0/i-16:0) (SMP44549); Cardiolipin Biosynthesis CL(a-13:0/a-17:0/i-20:0/i-17:0) (SMP44550); Cardiolipin Biosynthesis CL(a-13:0/a-17:0/i-20:0/i-18:0) (SMP44551); Cardiolipin Biosynthesis CL(a-13:0/a-17:0/i-20:0/i-19:0) (SMP44552); Cardiolipin Biosynthesis CL(a-13:0/a-17:0/i-20:0/i-20:0) (SMP44553); Cardiolipin Biosynthesis CL(a-13:0/a-17:0/i-20:0/i-21:0) (SMP44554); Cardiolipin Biosynthesis CL(a-13:0/a-17:0/i-20:0/i-22:0) (SMP44555); Cardiolipin Biosynthesis CL(a-13:0/a-17:0/i-20:0/i-24:0) (SMP44556); Cardiolipin Biosynthesis CL(a-13:0/a-17:0/i-21:0/18:2(9Z,11Z)) (SMP44557); Cardiolipin Biosynthesis CL(a-13:0/a-17:0/i-21:0/a-13:0) (SMP44558); Cardiolipin Biosynthesis CL(a-13:0/a-17:0/i-21:0/a-15:0) (SMP44559); Cardiolipin Biosynthesis CL(a-13:0/a-17:0/i-21:0/a-17:0) (SMP44560); Cardiolipin Biosynthesis CL(a-13:0/a-17:0/i-21:0/a-21:0) (SMP44561); Cardiolipin Biosynthesis CL(a-13:0/a-17:0/i-21:0/a-25:0) (SMP44562); Cardiolipin Biosynthesis CL(a-13:0/a-17:0/i-21:0/i-12:0) (SMP44563); Cardiolipin Biosynthesis CL(a-13:0/a-17:0/i-21:0/i-13:0) (SMP44564); Cardiolipin Biosynthesis CL(a-13:0/a-17:0/i-21:0/i-14:0) (SMP44565); Cardiolipin Biosynthesis CL(a-13:0/a-17:0/i-21:0/i-15:0) (SMP44566); Cardiolipin Biosynthesis CL(a-13:0/a-17:0/i-21:0/i-16:0) (SMP44567); Cardiolipin Biosynthesis CL(a-13:0/a-17:0/i-21:0/i-17:0) (SMP44568); Cardiolipin Biosynthesis CL(a-13:0/a-17:0/i-21:0/i-18:0) (SMP44569); Cardiolipin Biosynthesis CL(a-13:0/a-17:0/i-21:0/i-19:0) (SMP44570); Cardiolipin Biosynthesis CL(a-13:0/a-17:0/i-21:0/i-20:0) (SMP44571); Cardiolipin Biosynthesis CL(a-13:0/a-17:0/i-21:0/i-21:0) (SMP44572); Cardiolipin Biosynthesis CL(a-13:0/a-17:0/i-21:0/i-22:0) (SMP44573); Cardiolipin Biosynthesis CL(a-13:0/a-17:0/i-21:0/i-24:0) (SMP44574); Cardiolipin Biosynthesis CL(a-13:0/a-17:0/i-22:0/18:2(9Z,11Z)) (SMP44575); Cardiolipin Biosynthesis CL(a-13:0/a-17:0/i-22:0/a-13:0) (SMP44576); Cardiolipin Biosynthesis CL(a-13:0/a-17:0/i-22:0/a-15:0) (SMP44577); Cardiolipin Biosynthesis CL(a-13:0/a-17:0/i-22:0/a-17:0) (SMP44578); Cardiolipin Biosynthesis CL(a-13:0/a-17:0/i-22:0/a-21:0) (SMP44579); Cardiolipin Biosynthesis CL(a-13:0/a-17:0/i-22:0/a-25:0) (SMP44580); Cardiolipin Biosynthesis CL(a-13:0/a-17:0/i-22:0/i-12:0) (SMP44581); Cardiolipin Biosynthesis CL(a-13:0/a-17:0/i-22:0/i-13:0) (SMP44582); Cardiolipin Biosynthesis CL(a-13:0/a-17:0/i-22:0/i-14:0) (SMP44583); Cardiolipin Biosynthesis CL(a-13:0/a-17:0/i-22:0/i-15:0) (SMP44584); Cardiolipin Biosynthesis CL(a-13:0/a-17:0/i-22:0/i-16:0) (SMP44585); Cardiolipin Biosynthesis CL(a-13:0/a-17:0/i-22:0/i-17:0) (SMP44586); Cardiolipin Biosynthesis CL(a-13:0/a-17:0/i-22:0/i-18:0) (SMP44587); Cardiolipin Biosynthesis CL(a-13:0/a-17:0/i-22:0/i-19:0) (SMP44588); Cardiolipin Biosynthesis CL(a-13:0/a-17:0/i-22:0/i-20:0) (SMP44589); Cardiolipin Biosynthesis CL(a-13:0/a-17:0/i-22:0/i-21:0) (SMP44590); Cardiolipin Biosynthesis CL(a-13:0/a-17:0/i-22:0/i-22:0) (SMP44591); Cardiolipin Biosynthesis CL(a-13:0/a-17:0/i-22:0/i-24:0) (SMP44592); Cardiolipin Biosynthesis CL(a-13:0/a-17:0/i-24:0/18:2(9Z,11Z)) (SMP44593); Cardiolipin Biosynthesis CL(a-13:0/a-17:0/i-24:0/a-13:0) (SMP44594); Cardiolipin Biosynthesis CL(a-13:0/a-17:0/i-24:0/a-15:0) (SMP44595); Cardiolipin Biosynthesis CL(a-13:0/a-17:0/i-24:0/a-17:0) (SMP44596); Cardiolipin Biosynthesis CL(a-13:0/a-17:0/i-24:0/a-21:0) (SMP44597); Cardiolipin Biosynthesis CL(a-13:0/a-17:0/i-24:0/a-25:0) (SMP44598); Cardiolipin Biosynthesis CL(a-13:0/a-17:0/i-24:0/i-12:0) (SMP44599); Cardiolipin Biosynthesis CL(a-13:0/a-17:0/i-24:0/i-13:0) (SMP44600); Cardiolipin Biosynthesis CL(a-13:0/a-17:0/i-24:0/i-14:0) (SMP44601); Cardiolipin Biosynthesis CL(a-13:0/a-17:0/i-24:0/i-15:0) (SMP44602); Cardiolipin Biosynthesis CL(a-13:0/a-17:0/i-24:0/i-16:0) (SMP44603); Cardiolipin Biosynthesis CL(a-13:0/a-17:0/i-24:0/i-17:0) (SMP44604); Cardiolipin Biosynthesis CL(a-13:0/a-17:0/i-24:0/i-18:0) (SMP44605); Cardiolipin Biosynthesis CL(a-13:0/a-17:0/i-24:0/i-19:0) (SMP44606); Cardiolipin Biosynthesis CL(a-13:0/a-17:0/i-24:0/i-20:0) (SMP44607); Cardiolipin Biosynthesis CL(a-13:0/a-17:0/i-24:0/i-21:0) (SMP44608); Cardiolipin Biosynthesis CL(a-13:0/a-17:0/i-24:0/i-22:0) (SMP44609); Cardiolipin Biosynthesis CL(a-13:0/a-17:0/i-24:0/i-24:0) (SMP44610); Cardiolipin Biosynthesis CL(a-13:0/a-21:0/18:2(9Z,11Z)/18:2(9Z,11Z)) (SMP44611); Cardiolipin Biosynthesis CL(a-13:0/a-21:0/18:2(9Z,11Z)/a-13:0) (SMP44612); Cardiolipin Biosynthesis CL(a-13:0/a-21:0/18:2(9Z,11Z)/a-15:0) (SMP44613); Cardiolipin Biosynthesis CL(a-13:0/a-21:0/18:2(9Z,11Z)/a-17:0) (SMP44614); Cardiolipin Biosynthesis CL(a-13:0/a-21:0/18:2(9Z,11Z)/a-21:0) (SMP44615); Cardiolipin Biosynthesis CL(a-13:0/a-21:0/18:2(9Z,11Z)/a-25:0) (SMP44616); Cardiolipin Biosynthesis CL(a-13:0/a-21:0/18:2(9Z,11Z)/i-12:0) (SMP44617); Cardiolipin Biosynthesis CL(a-13:0/a-21:0/18:2(9Z,11Z)/i-13:0) (SMP44618); Cardiolipin Biosynthesis CL(a-13:0/a-21:0/18:2(9Z,11Z)/i-14:0) (SMP44619); Cardiolipin Biosynthesis CL(a-13:0/a-21:0/18:2(9Z,11Z)/i-15:0) (SMP44620); Cardiolipin Biosynthesis CL(a-13:0/a-21:0/18:2(9Z,11Z)/i-16:0) (SMP44621); Cardiolipin Biosynthesis CL(a-13:0/a-21:0/18:2(9Z,11Z)/i-17:0) (SMP44622); Cardiolipin Biosynthesis CL(a-13:0/a-21:0/18:2(9Z,11Z)/i-18:0) (SMP44623); Cardiolipin Biosynthesis CL(a-13:0/a-21:0/18:2(9Z,11Z)/i-19:0) (SMP44624); Cardiolipin Biosynthesis CL(a-13:0/a-21:0/18:2(9Z,11Z)/i-20:0) (SMP44625); Cardiolipin Biosynthesis CL(a-13:0/a-21:0/18:2(9Z,11Z)/i-21:0) (SMP44626); Cardiolipin Biosynthesis CL(a-13:0/a-21:0/18:2(9Z,11Z)/i-22:0) (SMP44627); Cardiolipin Biosynthesis CL(a-13:0/a-21:0/18:2(9Z,11Z)/i-24:0) (SMP44628); Cardiolipin Biosynthesis CL(a-13:0/a-21:0/a-13:0/18:2(9Z,11Z)) (SMP44629); Cardiolipin Biosynthesis CL(a-13:0/a-21:0/a-13:0/a-13:0) (SMP44630); Cardiolipin Biosynthesis CL(a-13:0/a-21:0/a-13:0/a-15:0) (SMP44631); Cardiolipin Biosynthesis CL(a-13:0/a-21:0/a-13:0/a-17:0) (SMP44632); Cardiolipin Biosynthesis CL(a-13:0/a-21:0/a-13:0/a-21:0) (SMP44633); Cardiolipin Biosynthesis CL(a-13:0/a-21:0/a-13:0/a-25:0) (SMP44634); Cardiolipin Biosynthesis CL(a-13:0/a-21:0/a-13:0/i-12:0) (SMP44635); Cardiolipin Biosynthesis CL(a-13:0/a-21:0/a-13:0/i-13:0) (SMP44636); Cardiolipin Biosynthesis CL(a-13:0/a-21:0/a-13:0/i-14:0) (SMP44637); Cardiolipin Biosynthesis CL(a-13:0/a-21:0/a-13:0/i-15:0) (SMP44638); Cardiolipin Biosynthesis CL(a-13:0/a-21:0/a-13:0/i-16:0) (SMP44639); Cardiolipin Biosynthesis CL(a-13:0/a-21:0/a-13:0/i-17:0) (SMP44640); Cardiolipin Biosynthesis CL(a-13:0/a-21:0/a-13:0/i-18:0) (SMP44641); Cardiolipin Biosynthesis CL(a-13:0/a-21:0/a-13:0/i-19:0) (SMP44642); Cardiolipin Biosynthesis CL(a-13:0/a-21:0/a-13:0/i-20:0) (SMP44643); Cardiolipin Biosynthesis CL(a-13:0/a-21:0/a-13:0/i-21:0) (SMP44644); Cardiolipin Biosynthesis CL(a-13:0/a-21:0/a-13:0/i-22:0) (SMP44645); Cardiolipin Biosynthesis CL(a-13:0/a-21:0/a-13:0/i-24:0) (SMP44646); Cardiolipin Biosynthesis CL(a-13:0/a-21:0/a-15:0/18:2(9Z,11Z)) (SMP44647); Cardiolipin Biosynthesis CL(a-13:0/a-21:0/a-15:0/a-13:0) (SMP44648); Cardiolipin Biosynthesis CL(a-13:0/a-21:0/a-15:0/a-15:0) (SMP44649); Cardiolipin Biosynthesis CL(a-13:0/a-21:0/a-15:0/a-17:0) (SMP44650); Cardiolipin Biosynthesis CL(a-13:0/a-21:0/a-15:0/a-21:0) (SMP44651); Cardiolipin Biosynthesis CL(a-13:0/a-21:0/a-15:0/a-25:0) (SMP44652); Cardiolipin Biosynthesis CL(a-13:0/a-21:0/a-15:0/i-12:0) (SMP44653); Cardiolipin Biosynthesis CL(a-13:0/a-21:0/a-15:0/i-13:0) (SMP44654); Cardiolipin Biosynthesis CL(a-13:0/a-21:0/a-15:0/i-14:0) (SMP44655); Cardiolipin Biosynthesis CL(a-13:0/a-21:0/a-15:0/i-15:0) (SMP44656); Cardiolipin Biosynthesis CL(a-13:0/a-21:0/a-15:0/i-16:0) (SMP44657); Cardiolipin Biosynthesis CL(a-13:0/a-21:0/a-15:0/i-17:0) (SMP44658); Cardiolipin Biosynthesis CL(a-13:0/a-21:0/a-15:0/i-18:0) (SMP44659); Cardiolipin Biosynthesis CL(a-13:0/a-21:0/a-15:0/i-19:0) (SMP44660); Cardiolipin Biosynthesis CL(a-13:0/a-21:0/a-15:0/i-20:0) (SMP44661); Cardiolipin Biosynthesis CL(a-13:0/a-21:0/a-15:0/i-21:0) (SMP44662); Cardiolipin Biosynthesis CL(a-13:0/a-21:0/a-15:0/i-22:0) (SMP44663); Cardiolipin Biosynthesis CL(a-13:0/a-21:0/a-15:0/i-24:0) (SMP44664); Cardiolipin Biosynthesis CL(a-13:0/a-21:0/a-17:0/18:2(9Z,11Z)) (SMP44665); Cardiolipin Biosynthesis CL(a-13:0/a-21:0/a-17:0/a-13:0) (SMP44666); Cardiolipin Biosynthesis CL(a-13:0/a-21:0/a-17:0/a-15:0) (SMP44667); Cardiolipin Biosynthesis CL(a-13:0/a-21:0/a-17:0/a-17:0) (SMP44668); Cardiolipin Biosynthesis CL(a-13:0/a-21:0/a-17:0/a-21:0) (SMP44669); Cardiolipin Biosynthesis CL(a-13:0/a-21:0/a-17:0/a-25:0) (SMP44670); Cardiolipin Biosynthesis CL(a-13:0/a-21:0/a-17:0/i-12:0) (SMP44671); Cardiolipin Biosynthesis CL(a-13:0/a-21:0/a-17:0/i-13:0) (SMP44672); Cardiolipin Biosynthesis CL(a-13:0/a-21:0/a-17:0/i-14:0) (SMP44673); Cardiolipin Biosynthesis CL(a-13:0/a-21:0/a-17:0/i-15:0) (SMP44674); Cardiolipin Biosynthesis CL(a-13:0/a-21:0/a-17:0/i-16:0) (SMP44675); Cardiolipin Biosynthesis CL(a-13:0/a-21:0/a-17:0/i-17:0) (SMP44676); Cardiolipin Biosynthesis CL(a-13:0/a-21:0/a-17:0/i-18:0) (SMP44677); Cardiolipin Biosynthesis CL(a-13:0/a-21:0/a-17:0/i-19:0) (SMP44678); Cardiolipin Biosynthesis CL(a-13:0/a-21:0/a-17:0/i-20:0) (SMP44679); Cardiolipin Biosynthesis CL(a-13:0/a-21:0/a-17:0/i-21:0) (SMP44680); Cardiolipin Biosynthesis CL(a-13:0/a-21:0/a-17:0/i-22:0) (SMP44681); Cardiolipin Biosynthesis CL(a-13:0/a-21:0/a-17:0/i-24:0) (SMP44682); Cardiolipin Biosynthesis CL(a-13:0/a-21:0/a-21:0/18:2(9Z,11Z)) (SMP44683); Cardiolipin Biosynthesis CL(a-13:0/a-21:0/a-21:0/a-13:0) (SMP44684); Cardiolipin Biosynthesis CL(a-13:0/a-21:0/a-21:0/a-15:0) (SMP44685); Cardiolipin Biosynthesis CL(a-13:0/a-21:0/a-21:0/a-17:0) (SMP44686); Cardiolipin Biosynthesis CL(a-13:0/a-21:0/a-21:0/a-21:0) (SMP44687); Cardiolipin Biosynthesis CL(a-13:0/a-21:0/a-21:0/a-25:0) (SMP44688); Cardiolipin Biosynthesis CL(a-13:0/a-21:0/a-21:0/i-12:0) (SMP44689); Cardiolipin Biosynthesis CL(a-13:0/a-21:0/a-21:0/i-13:0) (SMP44690); Cardiolipin Biosynthesis CL(a-13:0/a-21:0/a-21:0/i-14:0) (SMP44691); Cardiolipin Biosynthesis CL(a-13:0/a-21:0/a-21:0/i-15:0) (SMP44692); Cardiolipin Biosynthesis CL(a-13:0/a-21:0/a-21:0/i-16:0) (SMP44693); Cardiolipin Biosynthesis CL(a-13:0/a-21:0/a-21:0/i-17:0) (SMP44694); Cardiolipin Biosynthesis CL(a-13:0/a-21:0/a-21:0/i-18:0) (SMP44695); Cardiolipin Biosynthesis CL(a-13:0/a-21:0/a-21:0/i-19:0) (SMP44696); Cardiolipin Biosynthesis CL(a-13:0/a-21:0/a-21:0/i-20:0) (SMP44697); Cardiolipin Biosynthesis CL(a-13:0/a-21:0/a-21:0/i-21:0) (SMP44698); Cardiolipin Biosynthesis CL(a-13:0/a-21:0/a-21:0/i-22:0) (SMP44699); Cardiolipin Biosynthesis CL(a-13:0/a-21:0/a-21:0/i-24:0) (SMP44700); Cardiolipin Biosynthesis CL(a-13:0/a-21:0/a-25:0/18:2(9Z,11Z)) (SMP44701); Cardiolipin Biosynthesis CL(a-13:0/a-21:0/a-25:0/a-13:0) (SMP44702); Cardiolipin Biosynthesis CL(a-13:0/a-21:0/a-25:0/a-15:0) (SMP44703); Cardiolipin Biosynthesis CL(a-13:0/a-21:0/a-25:0/a-17:0) (SMP44704); Cardiolipin Biosynthesis CL(a-13:0/a-21:0/a-25:0/a-21:0) (SMP44705); Cardiolipin Biosynthesis CL(a-13:0/a-21:0/a-25:0/a-25:0) (SMP44706); Cardiolipin Biosynthesis CL(a-13:0/a-21:0/a-25:0/i-12:0) (SMP44707); Cardiolipin Biosynthesis CL(a-13:0/a-21:0/a-25:0/i-13:0) (SMP44708); Cardiolipin Biosynthesis CL(a-13:0/a-21:0/a-25:0/i-14:0) (SMP44709); Cardiolipin Biosynthesis CL(a-13:0/a-21:0/a-25:0/i-15:0) (SMP44710); Cardiolipin Biosynthesis CL(a-13:0/a-21:0/a-25:0/i-16:0) (SMP44711); Cardiolipin Biosynthesis CL(a-13:0/a-21:0/a-25:0/i-17:0) (SMP44712); Cardiolipin Biosynthesis CL(a-13:0/a-21:0/a-25:0/i-18:0) (SMP44713); Cardiolipin Biosynthesis CL(a-13:0/a-21:0/a-25:0/i-19:0) (SMP44714); Cardiolipin Biosynthesis CL(a-13:0/a-21:0/a-25:0/i-20:0) (SMP44715); Cardiolipin Biosynthesis CL(a-13:0/a-21:0/a-25:0/i-21:0) (SMP44716); Cardiolipin Biosynthesis CL(a-13:0/a-21:0/a-25:0/i-22:0) (SMP44717); Cardiolipin Biosynthesis CL(a-13:0/a-21:0/a-25:0/i-24:0) (SMP44718); Cardiolipin Biosynthesis CL(a-13:0/a-21:0/i-12:0/18:2(9Z,11Z)) (SMP44719); Cardiolipin Biosynthesis CL(a-13:0/a-21:0/i-12:0/a-13:0) (SMP44720); Cardiolipin Biosynthesis CL(a-13:0/a-21:0/i-12:0/a-15:0) (SMP44721); Cardiolipin Biosynthesis CL(a-13:0/a-21:0/i-12:0/a-17:0) (SMP44722); Cardiolipin Biosynthesis CL(a-13:0/a-21:0/i-12:0/a-21:0) (SMP44723); Cardiolipin Biosynthesis CL(a-13:0/a-21:0/i-12:0/a-25:0) (SMP44724); Cardiolipin Biosynthesis CL(a-13:0/a-21:0/i-12:0/i-12:0) (SMP44725); Cardiolipin Biosynthesis CL(a-13:0/a-21:0/i-12:0/i-13:0) (SMP44726); Cardiolipin Biosynthesis CL(a-13:0/a-21:0/i-12:0/i-14:0) (SMP44727); Cardiolipin Biosynthesis CL(a-13:0/a-21:0/i-12:0/i-15:0) (SMP44728); Cardiolipin Biosynthesis CL(a-13:0/a-21:0/i-12:0/i-16:0) (SMP44729); Cardiolipin Biosynthesis CL(a-13:0/a-21:0/i-12:0/i-17:0) (SMP44730); Cardiolipin Biosynthesis CL(a-13:0/a-21:0/i-12:0/i-18:0) (SMP44731); Cardiolipin Biosynthesis CL(a-13:0/a-21:0/i-12:0/i-19:0) (SMP44732); Cardiolipin Biosynthesis CL(a-13:0/a-21:0/i-12:0/i-20:0) (SMP44733); Cardiolipin Biosynthesis CL(a-13:0/a-21:0/i-12:0/i-21:0) (SMP44734); Cardiolipin Biosynthesis CL(a-13:0/a-21:0/i-12:0/i-22:0) (SMP44735); Cardiolipin Biosynthesis CL(a-13:0/a-21:0/i-12:0/i-24:0) (SMP44736); Cardiolipin Biosynthesis CL(a-13:0/a-21:0/i-13:0/18:2(9Z,11Z)) (SMP44737); Cardiolipin Biosynthesis CL(a-13:0/a-21:0/i-13:0/a-13:0) (SMP44738); Cardiolipin Biosynthesis CL(a-13:0/a-21:0/i-13:0/a-15:0) (SMP44739); Cardiolipin Biosynthesis CL(a-13:0/a-21:0/i-13:0/a-17:0) (SMP44740); Cardiolipin Biosynthesis CL(a-13:0/a-21:0/i-13:0/a-21:0) (SMP44741); Cardiolipin Biosynthesis CL(a-13:0/a-21:0/i-13:0/a-25:0) (SMP44742); Cardiolipin Biosynthesis CL(a-13:0/a-21:0/i-13:0/i-12:0) (SMP44743); Cardiolipin Biosynthesis CL(a-13:0/a-21:0/i-13:0/i-13:0) (SMP44744); Cardiolipin Biosynthesis CL(a-13:0/a-21:0/i-13:0/i-14:0) (SMP44745); Cardiolipin Biosynthesis CL(a-13:0/a-21:0/i-13:0/i-15:0) (SMP44746); Cardiolipin Biosynthesis CL(a-13:0/a-21:0/i-13:0/i-16:0) (SMP44747); Cardiolipin Biosynthesis CL(a-13:0/a-21:0/i-13:0/i-17:0) (SMP44748); Cardiolipin Biosynthesis CL(a-13:0/a-21:0/i-13:0/i-18:0) (SMP44749); Cardiolipin Biosynthesis CL(a-13:0/a-21:0/i-13:0/i-19:0) (SMP44750); Cardiolipin Biosynthesis CL(a-13:0/a-21:0/i-13:0/i-20:0) (SMP44751); Cardiolipin Biosynthesis CL(a-13:0/a-21:0/i-13:0/i-21:0) (SMP44752); Cardiolipin Biosynthesis CL(a-13:0/a-21:0/i-13:0/i-22:0) (SMP44753); Cardiolipin Biosynthesis CL(a-13:0/a-21:0/i-13:0/i-24:0) (SMP44754); Cardiolipin Biosynthesis CL(a-13:0/a-21:0/i-14:0/18:2(9Z,11Z)) (SMP44755); Cardiolipin Biosynthesis CL(a-13:0/a-21:0/i-14:0/a-13:0) (SMP44756); Cardiolipin Biosynthesis CL(a-13:0/a-21:0/i-14:0/a-15:0) (SMP44757); Cardiolipin Biosynthesis CL(a-13:0/a-21:0/i-14:0/a-17:0) (SMP44758); Cardiolipin Biosynthesis CL(a-13:0/a-21:0/i-14:0/a-21:0) (SMP44759); Cardiolipin Biosynthesis CL(a-13:0/a-21:0/i-14:0/a-25:0) (SMP44760); Cardiolipin Biosynthesis CL(a-13:0/a-21:0/i-14:0/i-12:0) (SMP44761); Cardiolipin Biosynthesis CL(a-13:0/a-21:0/i-14:0/i-13:0) (SMP44762)